EMBL GEMs Acaryochloris marina MBIC11017: Glyoxylate Metabolism
Organism: Acaryochloris marina MBIC11017
3 reactions and 5 genes.
The model file names no subsystems; reactions are grouped by the subsystem or pathway that their identifiers have in BiGG, VMH, KEGG or MetaCyc, so a group may be only a fragment of its pathway.

reaction | equation | compartment | EC | gene rule | PMID
GLXCL: Glyoxalate carboligase | 2 Glyoxylate + H+ -> 2-Hydroxy-3-oxopropanoate + CO2 | cytosol | 4.1.1.47 | WP_010477416.1 and WP_012162388.1 and WP_012163511.1 | -
GLYCK: Glycerate kinase | ATP + (R)-Glycerate -> 3-Phospho-D-glycerate + ADP + H+ | cytosol | 2.7.1.31 | WP_012162615.1 | -
GLYCLTDx: Glycolate dehydrogenase (NAD) | Glyoxylate + H+ + Nicotinamide adenine dinucleotide - reduced -> Glycolate + Nicotinamide adenine dinucleotide | cytosol | 1.1.1.79 | WP_012164492.1 | -

Genes: WP_010477416.1, WP_012162388.1, WP_012163511.1, WP_012162615.1, WP_012164492.1